tRNA metabolism in Saccharomyces cerevisiae S288C
Subsystem of The Consensus Genome-Scale Metabolic Model of Yeast (hongzhonglu/digital_cell_course), a genome-scale metabolic model of Saccharomyces cerevisiae S288C. It holds 24 reactions and 25 genes.

- ATP + L-alanine + tRNA(Ala) → Ala-tRNA(Ala) + AMP + diphosphate in the cytoplasm. alanyl-tRNA synthetase (EC 6.1.1.7), encoded by ALA1. PMID 7761427. KEGG R03038; MetaNetX MNXR107903.
- ATP + L-arginine + tRNA(Arg) → AMP + Arg-tRNA(Arg) + diphosphate in the cytoplasm. arginyl-tRNA synthetase (EC 6.1.1.19), encoded by YDR341C. KEGG R03646; MetaNetX MNXR95950.
- ATP + L-asparagine + tRNA(Asn) → AMP + Asn-tRNA(Asn) + diphosphate in the cytoplasm. Asparaginyl-tRNA synthetase (EC 6.1.1.22), encoded by DED81. PMID 9605503. KEGG R03648; MetaNetX MNXR96064.
- ATP + L-aspartate + tRNA(Asp) → AMP + Asp-tRNA(Asp) + diphosphate in the cytoplasm. Aspartyl-tRNA synthetase (EC 6.1.1.12), encoded by DPS1. PMID 3902099. KEGG R05577; MetaNetX MNXR96101.
- ATP + L-cysteine + tRNA(Cys) → AMP + Cys-tRNA(Cys) + diphosphate in the cytoplasm. cysteinyl-tRNA synthetase (EC 6.1.1.16), encoded by CRS1. PMID 9523015. KEGG R03650; MetaNetX MNXR97018.
- ATP + L-glutamine + tRNA(Gln) → AMP + diphosphate + Gln-tRNA(Gln) in the cytoplasm. glutaminyl-tRNA synthetase (EC 6.1.1.18), encoded by GLN4. PMID 2991203. KEGG R03652; MetaNetX MNXR100257.
- ATP + L-glutamate + tRNA(Glu) → AMP + diphosphate + Glu-tRNA(Glu) in the cytoplasm. glutamyl-tRNA synthetase (EC 6.1.1.17), encoded by GUS1. KEGG R05578; MetaNetX MNXR100295.
- ATP + L-glutamate + tRNA(Glu) → AMP + diphosphate + Glu-tRNA(Glu) in the mitochondrion. glutamyl-tRNA synthetase (EC 6.1.1.17), encoded by MSE1. PMID 7607232. KEGG R05578; MetaNetX MNXR100295.
- ATP + L-glycine + tRNA(Gly) → AMP + diphosphate + Gly-tRNA(Gly) in the cytoplasm. glycyl-tRNA synthetase (EC 6.1.1.14), encoded by GRS1 or GRS2. PMID 10874035. KEGG R03654; MetaNetX MNXR100365.
- ATP + L-histidine + tRNA(His) → AMP + diphosphate + His-tRNA(His) in the cytoplasm. histidyl-tRNA synthetase (EC 6.1.1.21), encoded by HTS1. PMID 1459448. KEGG R03655; MetaNetX MNXR100643.
- ATP + L-histidine + tRNA(His) → AMP + diphosphate + His-tRNA(His) in the mitochondrion. histidyl-tRNA synthetase (EC 6.1.1.21), encoded by HTS1. PMID 1459448. KEGG R03655; MetaNetX MNXR100643.
- ATP + L-isoleucine + tRNA(Ile) → AMP + diphosphate + Ile-tRNA(Ile) in the cytoplasm. isoleucyl-tRNA synthetase (EC 6.1.1.5), encoded by ILS1. PMID 7619074. KEGG R03656; MetaNetX MNXR100820.
- ATP + L-leucine + tRNA(Leu) → AMP + diphosphate + Leu-tRNA(Leu) in the cytoplasm. leucyl-tRNA synthetase (EC 6.1.1.4), encoded by CDC60. PMID 9742237. KEGG R03657; MetaNetX MNXR101053.
- ATP + L-lysine + tRNA(Lys) → AMP + diphosphate + Lys-tRNA(Lys) in the cytoplasm. lysyl-tRNA synthetase (EC 6.1.1.6), encoded by KRS1. PMID 2903861. KEGG R03658; MetaNetX MNXR101264.
- ATP + L-lysine + tRNA(Lys) → AMP + diphosphate + Lys-tRNA(Lys) in the mitochondrion. lysyl-tRNA synthetase (EC 6.1.1.6), encoded by MSK1. PMID 2016746. KEGG R03658; MetaNetX MNXR101264.
- ATP + L-methionine + tRNA(Met) → AMP + diphosphate + Met-tRNA(Met) in the cytoplasm. methionyl-tRNA synthetase (EC 6.1.1.10), encoded by MES1. PMID 6304034. KEGG R03659; MetaNetX MNXR101488.
- ATP + L-phenylalanine + tRNA(Phe) → AMP + diphosphate + Phe-tRNA(Phe) in the cytoplasm. phenylalanyl-tRNA synthetase (EC 6.1.1.20), encoded by FRS2 and FRS1. PMID 3049607. KEGG R03660; MetaNetX MNXR102634.
- ATP + L-proline + tRNA(Pro) → AMP + diphosphate + Pro-tRNA(Pro) in the cytoplasm. prolyl-tRNA synthetase (EC 6.1.1.15), encoded by YHR020W. KEGG R03661; MetaNetX MNXR103208. model.S(601,719) curated (PR #222)
- ATP + L-serine + tRNA(Ser) → AMP + diphosphate + Ser-tRNA(Ser) in the cytoplasm. seryl-tRNA synthetase (EC 6.1.1.11), encoded by SES1 or DIA4. PMID 3031581. KEGG R03662; MetaNetX MNXR104350.
- ATP + L-threonine + tRNA(Thr) → AMP + diphosphate + Thr-tRNA(Thr) in the cytoplasm. threonyl-tRNA synthetase (EC 6.1.1.3), encoded by THS1. PMID 2995918. KEGG R03663; MetaNetX MNXR104848.
- ATP + L-tryptophan + tRNA(Trp) → AMP + diphosphate + Trp-tRNA(Trp) in the cytoplasm. tryptophanyl-tRNA synthetase (EC 6.1.1.2), encoded by WRS1. PMID 9046085. KEGG R03664; MetaNetX MNXR104948.
- ATP + L-tyrosine + tRNA(Tyr) → AMP + diphosphate + Tyr-tRNA(Tyr) in the cytoplasm. tyrosyl-tRNA synthetase (EC 6.1.1.1), encoded by TYS1. PMID 8509419. KEGG R02918; MetaNetX MNXR105001.
- ATP + L-valine + tRNA(Val) → AMP + diphosphate + Val-tRNA(Val) in the cytoplasm. valyl-tRNA synthetase (EC 6.1.1.9), encoded by VAS1. PMID 3294828. KEGG R03665; MetaNetX MNXR105186.
- ATP + L-valine + tRNA(Val) → AMP + diphosphate + Val-tRNA(Val) in the mitochondrion. valyl-tRNA synthetase (EC 6.1.1.9), encoded by VAS1. PMID 3294828. KEGG R03665; MetaNetX MNXR105186.